# Pentose and glucuronate interconversions - Mycobacterium tuberculosis EAI5
KEGG pathway mtx00040
Organism: Mycobacterium tuberculosis EAI5 (Prokaryotes > Bacteria > Actinomycetota > Mycobacterium)
Projected from a reference pathway through KEGG orthologs, so not all of it need apply to this organism.
Class: Metabolism > Carbohydrate metabolism

Reactions
- UDP-glucose <=> UDP-glucuronate. UDP-glucose + H2O + 2 NAD+ <=> UDP-glucuronate + 2 NADH + 2 H+ (R00286, EC 1.1.1.22). Catalysed by UDPglucose 6-dehydrogenase: M943_01700.
- D-Xylulose <=> D-Xylulose 5-phosphate. ATP + D-Xylulose <=> ADP + D-Xylulose 5-phosphate (R01639, EC 2.7.1.17). Catalysed by xylulokinase: M943_03795.
- D-Glucose 1-phosphate => UDP-glucose. UTP + D-Glucose 1-phosphate <=> Diphosphate + UDP-glucose (R00289, EC 2.7.7.9). Catalysed by UTP--glucose-1-phosphate uridylyltransferase: M943_05210.
- D-Ribulose 5-phosphate <=> D-Xylulose 5-phosphate (R01529, EC 5.1.3.1). Catalysed by ribulose-phosphate 3-epimerase: M943_07385.
- D-Ribulose 1-phosphate <=> Glycerone phosphate + Glycolaldehyde (R12696, EC 4.1.2.17). Catalysed by L-fuculose-phosphate aldolase: M943_03785.
